blankName (saracardoso/Metabolic_Models): Fatty acid oxidation (part 1 of 3)
Organism: Homo sapiens
455 reactions and 65 genes.

1. Transport into the Mitochondria (Carnitine)
   ocosatetraenoylcarnitine [cytosol] <-> ocosatetraenoylcarnitine [mitochondria]
   Genes: SLC25A20

2. Aldehyde Dehydrogenase (Pristanal, NAD)
   H2O + NAD+ + 2(S)-pristanal -> 2 H+ + NADH + pristanic acid  (cytosol)
   Genes: ALDH3A2
   Evidence: PMID 11591435, 8528251

3. Fatty-Acid- Coenzyme A Ligase, EC 6.2.1.3
   ATP + CoA + pristanic acid -> AMP + PPi + Pristanoyl Coenzyme A  (cytosol)
   Genes: SLC27A2
   Evidence: PMID 11591435

4. Transport into the Mitochondria (Carnitine)
   eicosanoylcarnitine [cytosol] <-> eicosanoylcarnitine [mitochondria]
   Genes: SLC25A20

5. C160 Transport into the Mitochondria
   L-palmitoylcarnitine [cytosol] <-> L-palmitoylcarnitine [mitochondria]
   Genes: SLC25A20
   Evidence: PMID 14598172

6. C161 Transport into the Mitochondria, EC 2.3.1.21
   palmitoleoyl-carnitine [cytosol] <-> palmitoleoyl-carnitine [mitochondria]
   Genes: SLC25A20

7. C180 Transport into the Mitochondria
   stearoylcarnitine [cytosol] <-> stearoylcarnitine [mitochondria]
   Genes: SLC25A20
   Evidence: PMID 14598172

8. Arachidonic Acid Transport into the Mitochondria
   arachidonyl-carnitine [cytosol] <-> arachidonyl-carnitine [mitochondria]
   Genes: SLC25A20
   Evidence: PMID 14598172

9. C226 Transport into the Mitochondria
   docosahexaenoylcarnitine [cytosol] <-> docosahexaenoylcarnitine [mitochondria]
   Evidence: PMID 14598172

10. Transport into the Mitochondria (Carnitine)
   (7Z,10Z,13Z,16Z,19Z)-docosapentaenoylcarnitine [cytosol] <-> (7Z,10Z,13Z,16Z,19Z)-docosapentaenoylcarnitine [mitochondria]
   Genes: SLC25A20

11. Transport into the Mitochondria (Carnitine), EC 3.5.4.12
   (4Z,7Z,10Z,13Z,16Z)-docosapentaenoylcarnitine [cytosol] <-> (4Z,7Z,10Z,13Z,16Z)-docosapentaenoylcarnitine [mitochondria]
   Genes: SLC25A20

12. Transport into the Mitochondria (Carnitine)
   eicosatrienoylcarnitine [cytosol] <-> eicosatrienoylcarnitine [mitochondria]
   Genes: SLC25A20

13. Transport of 2, 6 Dimethylheptanoyl Carnitine, Mitochondrial, EC 2.5.1.1
   2,6-dimethylheptanoyl-carnitine [cytosol] -> 2,6-dimethylheptanoyl-carnitine [mitochondria] Closed in the default model.

14. 4, 8 Dimethylnonanoyl Carnitine Transport, Mitochondrial, EC 2.3.1.21
   4,8-dimethylnonanoylcarnitine [cytosol] <-> 4,8-dimethylnonanoylcarnitine [mitochondria]
   Evidence: PMID 9299016, 9819701

15. Transport of 8Z,11Z,14Z,17Z-Eicosatetraenoylcarnitine, Mitochondrial
   (8Z,11Z,14Z,17Z)-eicosatetraenoylcarnitine [cytosol] <-> (8Z,11Z,14Z,17Z)-eicosatetraenoylcarnitine [mitochondria]
   Genes: SLC25A20

16. Fatty-Acid- Coenzyme A Ligase, EC 6.2.1.3
   ATP + CoA + elaidate -> (2E)-octadecenoyl-CoA + AMP + PPi  (cytosol)
   Genes: ACSL1
   Evidence: PMID 15292367 Closed in the default model.

17. Carnitine O-Palmitoyltransferase, EC 2.3.1.21
   (2E)-octadecenoyl-CoA + L-carnitine <-> (9E)-octadecenoylcarnitine + CoA  (cytosol)
   Genes: CPT1A or CPT1C or CPT1B

18. Transport of (9E)-Octadecenoylcarnitine, Mitochondrial, EC 2.3.1.21
   (9E)-octadecenoylcarnitine [cytosol] <-> (9E)-octadecenoylcarnitine [mitochondria]
   Genes: SLC25A20

19. Carnitine Transferase, EC 2.6.1.1
   (9E)-octadecenoylcarnitine + CoA <-> (2E)-octadecenoyl-CoA + L-carnitine  (mitochondria)
   Genes: CPT2

20. Beta Oxidation Fatty Acid, EC 4.2.1.74
   (2E)-octadecenoyl-CoA + 5 CoA + 4 FAD + 5 H2O + 5 NAD+ -> 5 acetyl-CoA + 4 FADH2 + 5 H+ + 5 NADH + octanoyl-CoA  (mitochondria)
   Genes: ACADM or ACADS

21. Acetyl Coenzyme A C-Acyltransferase, EC 2.3.1.16
   CoA + 3-Oxo-Cis-8-Tetradecenoyl Coenzyme A <-> acetyl-CoA + Cis-6-Dodecenoyl Coenzyme A  (mitochondria)
   Genes: HADHA or HADHB or ACAA2
   Evidence: PMID 10407780, 7775433

22. Acyl Coenzyme A Oxidase, EC 1.3.3.6
   O2 + Cis-6-Dodecenoyl Coenzyme A -> H2O2 + trans,cis-lauro-2,6-dienoyl-CoA  (mitochondria)
   Genes: ACOX1
   Evidence: PMID 11356164, 7775433

23. Beta Oxidation of Med/Long Chain Fatty Acid, EC 1.3.99.3
   3 CoA + 3 FAD + 3 H2O + 3 NAD+ + octanoyl-CoA -> 4 acetyl-CoA + 3 FADH2 + 3 H+ + 3 NADH  (mitochondria)
   Genes: ACADM or ACADS
   Evidence: PMID 2565344, 3035565

24. Trans-Oct-2-Enoyl Coenzyme A Reductase, EC 1.3.1.38
   NADP+ + octanoyl-CoA <-> (2E)-octenoyl-CoA + H+ + NADPH  (mitochondria)
   Genes: PECR or MECR
   Evidence: PMID 12654921

25. Acyl-CoA Oxidase, EC 1.3.3.6
   octanoyl-CoA + ubiquinone -> (2E)-octenoyl-CoA + ubiquinol  (mitochondria)
   Genes: ACOX3 or ACOX1
   Evidence: PMID 17603022, 1774065, 3597357, 6240978, 7876265 Closed in the default model.

26. Fatty Acid Beta Oxidation (C8->C6), Mitochondrial
   CoA + FAD + H2O + NAD+ + octanoyl-CoA -> acetyl-CoA + FADH2 + H+ + hexanoyl-CoA + NADH  (mitochondria)
   Genes: ACADM and ECHS1 and HADH and ACAA2
   Evidence: PMID 20195903, 20490924, 17143551

27. Trans-Hex-2-Enoyl Coenzyme A Reductase, EC 1.3.1.38
   (2E)-hexenoyl-CoA + H+ + NADPH <-> hexanoyl-CoA + NADP+  (mitochondria)
   Genes: PECR or MECR
   Evidence: PMID 12654921

28. Acyl-CoA Oxidase, EC 1.3.3.6
   hexanoyl-CoA + ubiquinone -> (2E)-hexenoyl-CoA + ubiquinol  (mitochondria)
   Genes: ACOX3 or ACOX1
   Evidence: PMID 17603022, 1774065, 3597357, 6240978, 7876265 Closed in the default model.

29. Fatty Acid Beta Oxidation (C6:1->C4:0), Mitochondrial
   (2E)-hexenoyl-CoA + CoA + H2O + NAD+ -> acetyl-CoA + butyryl-CoA + H+ + NADH  (mitochondria)
   Genes: ECHS1 and HADH and ACAA2
   Evidence: PMID 20195903, 20490924, 17143551

30. Fatty Acid Beta Oxidation (C4->C2), Mitochondrial
   butyryl-CoA + CoA + FAD + H2O + NAD+ -> 2 acetyl-CoA + FADH2 + H+ + NADH  (mitochondria)
   Genes: ACADS and ECHS1 and HADH and ACAA2
   Evidence: PMID 20195903, 20490924, 17143551 Closed in the default model.

31. Fatty Acid Beta Oxidation (C6->C4), Mitochondrial
   CoA + FAD + H2O + hexanoyl-CoA + NAD+ -> acetyl-CoA + butyryl-CoA + FADH2 + H+ + NADH  (mitochondria)
   Genes: ACADM and ECHS1 and HADH and ACAA2
   Evidence: PMID 20195903, 20490924, 17143551

32. Acyl-Coenzyme A Hydrolase, Mitochondrial
   H2O + hexanoyl-CoA -> CoA + H+ + Hexanoate (N-C6:0)  (mitochondria) Closed in the default model.

33. C161 Transport into the Mitochondria, EC 2.3.1.21
   CoA + hexadecenoylcarnitine(9) <-> (2E)-hexadecenoyl-CoA + L-carnitine  (mitochondria)
   Genes: CPT2

34. Beta Oxidation Fatty Acid, EC 4.2.1.74
   (2E)-hexadecenoyl-CoA + 4 CoA + 3 FAD + 4 H2O + 4 NAD+ -> 4 acetyl-CoA + 3 FADH2 + 4 H+ + 4 NADH + octanoyl-CoA  (mitochondria)
   Genes: ACADM or ACADS

35. Trans-Hexadec-2-Enoyl Coenzyme A Reductase, EC 1.3.1.38
   NADP+ + palmitoyl-CoA <-> (2E)-hexadecenoyl-CoA + H+ + NADPH  (mitochondria)
   Genes: PECR or MECR
   Evidence: PMID 12654921

36. Transport of Octadecenoyl Coenzyme A into Mitochondrial Matrix, EC 2.3.1.21
   CoA + octadecenoylcarnitine(5) <-> L-carnitine + oleoyl-CoA  (mitochondria)
   Genes: CPT2
   Evidence: PMID 1528846, 1988962

37. Carnitine Transferase
   CoA + Alpha-Linolenyl Carnitine <-> L-carnitine + linolenoyl-CoA  (mitochondria)
   Genes: CPT2

38. Carnitine Transferase
   CoA + (9Z,12Z,15Z,18Z,21Z)-tetracosapentaenoylcarnitine <-> L-carnitine + (9Z,12Z,15Z,18Z,21Z)-tetracosapentaenoyl-CoA  (mitochondria)
   Genes: CPT2

39. Carnitine Transferase
   CoA + (6Z,9Z,12Z,15Z,18Z)-tetracosapentaenoylcarnitine <-> L-carnitine + (6Z,9Z,12Z,15Z,18Z)-tetracosapentaenoyl-CoA  (mitochondria)
   Genes: CPT2

40. Carnitine Transferase, EC 3.6.1.15
   CoA + (9Z,12Z,15Z,18Z)-tetracosatetraenoylcarnitine <-> L-carnitine + (9Z,12Z,15Z,18Z)-tetracosatetraenoyl-CoA  (mitochondria)
   Genes: CPT2

41. Active Transport
   L-carnitine [mitochondria] + propanoyl-CoA [cytosol] -> L-carnitine [cytosol] + propanoyl-CoA [mitochondria]
   Evidence: PMID 12133002, 4475632, 5810070 Closed in the default model.

42. Carnitine O-Palmitoyltransferase, EC 2.3.1.21
   L-carnitine + (2E)-hexadecenoyl-CoA -> CoA + hexadecenoylcarnitine(9)  (cytosol)
   Genes: CPT1A or CPT1C or CPT1B Closed in the default model.

43. C161 Transport into the Mitochondria, EC 2.3.1.21
   hexadecenoylcarnitine(9) [cytosol] <-> hexadecenoylcarnitine(9) [mitochondria]
   Genes: SLC25A20

44. Transport of Octadecenoyl Coenzyme A into Mitochondrial Matrix, EC 2.3.1.21
   L-carnitine + oleoyl-CoA -> CoA + octadecenoylcarnitine(5)  (cytosol)
   Genes: CPT1A or CPT1C or CPT1B
   Evidence: PMID 1988962 Closed in the default model.

45. C181 Transport into the Mitochondria, EC 2.3.1.21
   octadecenoylcarnitine(5) [cytosol] <-> octadecenoylcarnitine(5) [mitochondria]
   Genes: SLC25A20
   Evidence: PMID 14598172

46. Carnitine Octadecenoyl Transferase
   CoA + octadecenoylcarnitine(5) <-> L-carnitine + oleoyl-CoA  (cytosol)
   Evidence: PMID 21749716

47. Carnitine O-Palmitoyltransferase, EC 2.3.1.21
   L-carnitine + linolenoyl-CoA <-> CoA + Alpha-Linolenyl Carnitine  (cytosol)
   Genes: CPT1A or CPT1C or CPT1B

48. Transport into the Mitochondria (Carnitine)
   Alpha-Linolenyl Carnitine [cytosol] <-> Alpha-Linolenyl Carnitine [mitochondria]
   Genes: SLC25A20

49. Production of Decanoylcarnitine
   decanoyl-CoA + L-carnitine <-> CoA + Decanoyl Carnitine  (cytosol)
   Genes: CPT1A or CPT1C or CPT1B
   Evidence: PMID 18767270, 18075239

50. Transport of Decanoyl Carnitine into Extra Cellular Space
   Decanoyl Carnitine [cytosol] -> Decanoyl Carnitine [extracellular]
   Evidence: PMID 19720082 Closed in the default model.

51. Production of Sebacoylcarnitine
   L-carnitine + Sebacoyl Coenzyme A -> CoA + Sebacoyl Carnitine  (cytosol)
   Genes: CPT1A or CPT1C or CPT1B
   Evidence: PMID 20173117 Closed in the default model.

52. Transport of Sebacoyl Carnitine into Cytosol
   Sebacoyl Carnitine [peroxisome] <-> Sebacoyl Carnitine [cytosol]
   Genes: SLC25A20
   Evidence: PMID 18264800

53. Transport of Sebacoyl Carnitine into Extra Cellular Space
   Sebacoyl Carnitine [cytosol] -> Sebacoyl Carnitine [extracellular]
   Evidence: PMID 6959231, 3119938 Closed in the default model.

54. Production of 3-Ohdecanoylcarnitinec
   L-carnitine + (S)-hydroxydecanoyl-CoA <-> CoA + 3-Hydroxydecanoylcarnitine  (cytosol)
   Genes: CPT1A or CPT1C or CPT1B
   Evidence: PMID 10657396, 15794660

55. Transport of 3-Hydroxydecanoyl Carnitine into Extra Cellular Space
   3-Hydroxydecanoylcarnitine [cytosol] -> 3-Hydroxydecanoylcarnitine [extracellular]
   Evidence: PMID 19720082 Closed in the default model.

56. Production of Dodecanoylcarnitine
   lauroyl-CoA + L-carnitine -> CoA + Lauroyl Carnitine  (cytosol)
   Genes: CPT1A or CPT1C or CPT1B
   Evidence: PMID 12828998, 9498103, 3955080 Closed in the default model.

57. Transport of Lauroyl Carnitine into Extra Cellular Space
   Lauroyl Carnitine [cytosol] -> Lauroyl Carnitine [extracellular]
   Evidence: PMID 21463612, 12828998, 9498103, 20026021 Closed in the default model.

58. Production of 3-Ohdodecanoylcarnitinec
   L-carnitine + (S)-3-hydroxydodecanoyl-CoA <-> CoA + 3-Hydroxydodecanoylcarnitine  (cytosol)
   Genes: CPT1A or CPT1C or CPT1B
   Evidence: PMID 10657396, 15794660

59. Transport of 3-Hydroxydodecanoyl Carnitine into Extra Cellular Space
   3-Hydroxydodecanoylcarnitine [cytosol] -> 3-Hydroxydodecanoylcarnitine [extracellular]
   Evidence: PMID 15535801 Closed in the default model.

60. Production of Myristoylcarnitine
   L-carnitine + myristoyl-CoA -> CoA + tetradecanoylcarnitine  (cytosol)
   Genes: CPT1A or CPT1C or CPT1B
   Evidence: PMID 19137688, 15653102, 12403251 Closed in the default model.

61. Production of 3-Hydroxytetradecenoyl Carnitine
   L-carnitine + 3-Hydroxy Tetradecenoyl-7 Coenzyme A <-> CoA + 3-Hydroxy Tetradecenoyl-7-Carnitine  (cytosol)
   Genes: CPT1A or CPT1C or CPT1B
   Evidence: PMID 21281499

62. Excretion of 3-Hydroxy Tetradecenoyl-7-Carnitine
   3-Hydroxy Tetradecenoyl-7-Carnitine [cytosol] -> 3-Hydroxy Tetradecenoyl-7-Carnitine [extracellular]
   Evidence: PMID 21281499 Closed in the default model.

63. Production of Tetradecadienoylcarnitine
   L-carnitine + Tetradecadienoyl Coenzyme A -> CoA + Tetradecadienoyl Carnitine  (cytosol)
   Genes: CPT1A or CPT1C or CPT1B
   Evidence: PMID 11433098 Closed in the default model.

64. Transport of Tetradecadienoyl Carnitine into Extra Cellular Space
   Tetradecadienoyl Carnitine [cytosol] -> Tetradecadienoyl Carnitine [extracellular]
   Evidence: PMID 19720082 Closed in the default model.

65. Production of 3-Hydroxytetradeca Dienoyl Carnitine
   L-carnitine + 3-Hydroxy Trans5,8Tetradecadienoyl Coenzyme A <-> CoA + 3-Hydroxy Trans5,8Tetradecadienoyl Carnitine  (cytosol)
   Genes: CPT1A or CPT1C or CPT1B
   Evidence: PMID 21281499

66. Excretion of 3-Hydroxy Trans5,8Tetradecadienoyl Carnitine
   3-Hydroxy Trans5,8Tetradecadienoyl Carnitine [cytosol] -> 3-Hydroxy Trans5,8Tetradecadienoyl Carnitine [extracellular]
   Evidence: PMID 21281499 Closed in the default model.

67. Production of 3-Hydroxytetradecanoylcarnitine
   L-carnitine + (S)-3-hydroxytetradecanoyl-CoA <-> CoA + 3-Hydroxy-Tetradecanoyl Carnitine  (cytosol)
   Genes: CPT1A or CPT1C or CPT1B
   Evidence: PMID 15896654

68. Transport of 3-Hydroxy-Tetradecanoyl Carnitine into Extra Cellular Space
   3-Hydroxy-Tetradecanoyl Carnitine [cytosol] -> 3-Hydroxy-Tetradecanoyl Carnitine [extracellular]
   Evidence: PMID 20583174 Closed in the default model.

69. Production of 3-Hydroxyhexadecenoylcarnitine
   L-carnitine + 3-Hydroxyhexadecenoyl Coenzyme A <-> CoA + 3-Hydroxyhexadecenoylcarnitine  (cytosol)
   Genes: CPT1A or CPT1C or CPT1B
   Evidence: PMID 15794660

70. Transport of 3-Hydroxyhexadecenoyl Carnitine into Extra Cellular Space
   3-Hydroxyhexadecenoylcarnitine [cytosol] -> 3-Hydroxyhexadecenoylcarnitine [extracellular]
   Evidence: PMID 19720082 Closed in the default model.

71. Production of 3-Hydroxy Hexadecadienoyl Carnitine
   L-carnitine + 3-Hydroxy Trans7,10-Hexadecadienoyl Coenzyme A <-> CoA + 3-Hydroxy Trans7,10-Hexadecadienoyl Carnitine  (cytosol)
   Genes: CPT1A or CPT1C or CPT1B
   Evidence: PMID 21281499

72. Excretion of 3-Hydroxy Trans7,10-Hexadecadienoyl Carnitine
   3-Hydroxy Trans7,10-Hexadecadienoyl Carnitine [cytosol] -> 3-Hydroxy Trans7,10-Hexadecadienoyl Carnitine [extracellular]
   Evidence: PMID 21281499

73. Production of Hexadecanedioylcarnitine
   L-carnitine + Hexadecanedioyl Coenzyme A <-> CoA + Hexadecanedioic Acid Mono-L-Carnitine Ester  (cytosol)
   Genes: CPT1A or CPT1C or CPT1B
   Evidence: PMID 20173117

74. Transport of Hexadecanedioic Acid Mono-L-Carnitine Ester into Extra Cellular Space
   Hexadecanedioic Acid Mono-L-Carnitine Ester [cytosol] -> Hexadecanedioic Acid Mono-L-Carnitine Ester [extracellular]
   Evidence: PMID 2064600 Closed in the default model.

75. Production of 3-Hydroxyhexadecanoylcarnitinec
   L-carnitine + 3-Hydroxyhexadecanoyl Coenzyme A <-> CoA + 3-Hydroxyhexadecanoylcarnitine  (cytosol)
   Genes: CPT1A or CPT1C or CPT1B
   Evidence: PMID 15794660

76. Transport of 3-Hydroxyhexadecanoyl Carnitine into Extra Cellular Space
   3-Hydroxyhexadecanoylcarnitine [cytosol] -> 3-Hydroxyhexadecanoylcarnitine [extracellular]
   Evidence: PMID 19720082 Closed in the default model.

77. Production of 3-Hydroxyoctadecadienoylcarnitine
   L-carnitine + 3-Hydroxyoctadecadienoyl Coenzyme A <-> CoA + 3-Hydroxyoctadecadienoylcarnitine  (cytosol)
   Genes: CPT1A or CPT1C or CPT1B
   Evidence: PMID 15794660

78. Transport of 3-Hydroxyoctadecadienoyl Carnitine into Extra Cellular Space
   3-Hydroxyoctadecadienoylcarnitine [cytosol] -> 3-Hydroxyoctadecadienoylcarnitine [extracellular] Closed in the default model.

79. Production of 3-Hydroxyoctadecanoylcarnitine
   L-carnitine + (S)-3-Hydroxyoctadecanoyl Coenzyme A <-> CoA + 3-Hydroxyoctadecanoyl Carnitine  (cytosol)
   Genes: CPT1A or CPT1C or CPT1B
   Evidence: PMID 7977144

80. Transport of 3-Hydroxyoctadecanoyl Carnitine into Extra Cellular Space
   3-Hydroxyoctadecanoyl Carnitine [cytosol] -> 3-Hydroxyoctadecanoyl Carnitine [extracellular]
   Evidence: PMID 19720082 Closed in the default model.

81. Production of 3-Hydroxybytyryl Carnitinec
   L-carnitine + (R)-3-hydroxybutanoyl-CoA <-> CoA + 3-Hydroxy Butyryl Carnitine  (cytosol)
   Genes: CPT1A or CPT1C or CPT1B
   Evidence: PMID 17442642

82. Transport of 3-Hydroxy Butyryl Carnitine into Extra Cellular Space
   3-Hydroxy Butyryl Carnitine [cytosol] -> 3-Hydroxy Butyryl Carnitine [extracellular]
   Evidence: PMID 20157782, 17347912, 11489939 Closed in the default model.

83. Production of Isovalerylcarnitine
   L-carnitine + isovaleryl-CoA <-> CoA + Isovaleryl Carnitine  (cytosol)
   Genes: CPT1A or CPT1C or CPT1B
   Evidence: PMID 20807522, 20591710

84. Transport of Isovaleryl Carnitine into the Extra Cellular Space
   Isovaleryl Carnitine [cytosol] -> Isovaleryl Carnitine [extracellular]
   Evidence: PMID 19720082 Closed in the default model.

85. Production of Tiglylcarnitine
   L-carnitine + tiglyl-CoA <-> CoA + Tiglyl Carnitine  (cytosol)
   Genes: CPT1A or CPT1C or CPT1B
   Evidence: PMID 8930414, 14518824

86. Transport of Tiglyl Carnitine into the Extra Cellular Fluid
   Tiglyl Carnitine [cytosol] -> Tiglyl Carnitine [extracellular]
   Evidence: PMID 20157782 Closed in the default model.

87. Production of Hexanoylcarnitine
   hexanoyl-CoA + L-carnitine -> CoA + Hexanoyl Carnitine  (cytosol)
   Genes: CPT1A or CPT1C or CPT1B
   Evidence: PMID 8214594, 8496747, 8491807 Closed in the default model.

88. Transport of Hexanoyl Carnitine into the Extra Cellular Fluid
   Hexanoyl Carnitine [cytosol] -> Hexanoyl Carnitine [extracellular]
   Evidence: PMID 19720082 Closed in the default model.

89. Production of Adipoylcarnitine
   L-carnitine + Adipoyl Coenzyme A -> CoA + Adipoyl Carnitine  (cytosol)
   Genes: CPT1A or CPT1C or CPT1B Closed in the default model.

90. Transport of Adipoyl Carnitine into Cytosol
   Adipoyl Carnitine [peroxisome] <-> Adipoyl Carnitine [cytosol]
   Genes: SLC25A20
   Evidence: PMID 18264800

91. Transport of Adipoyl Carnitine into the Extra Cellular Fluid
   Adipoyl Carnitine [cytosol] -> Adipoyl Carnitine [extracellular]
   Evidence: PMID 19720082 Closed in the default model.

92. Production of Suberylcarnitine
   L-carnitine + Suberyl Coenzyme A -> CoA + Suberyl Carnitine  (cytosol)
   Genes: CPT1A or CPT1C or CPT1B Closed in the default model.

93. Transport of Suberyl Carnitine into the Extra Cellular Space
   Suberyl Carnitine [cytosol] -> Suberyl Carnitine [extracellular]
   Evidence: PMID 6959231 Closed in the default model.

94. Transport of Suberyl Carnitine into Cytosol
   Suberyl Carnitine [peroxisome] <-> Suberyl Carnitine [cytosol]
   Genes: SLC25A20
   Evidence: PMID 18264800

95. Formation of Dodecanedioyl Carnitine
   L-carnitine + Dodecanedioyl Coenzyme A -> CoA + Dodecanedioyl Carnitine  (cytosol)
   Genes: CPT1A or CPT1C or CPT1B
   Evidence: PMID 16146704 Closed in the default model.

96. Excretion of Dodecanedioyl Carnitine
   Dodecanedioyl Carnitine [cytosol] -> Dodecanedioyl Carnitine [extracellular]
   Evidence: PMID 16146704 Closed in the default model.

97. Transport of Dodecanedioyl Carnitine into Cytosol
   Dodecanedioyl Carnitine [peroxisome] <-> Dodecanedioyl Carnitine [cytosol]
   Genes: SLC25A20
   Evidence: PMID 18264800

98. Malonylcoa->Malonylcarnitine
   L-carnitine + malonyl-CoA <-> CoA + Malonyl Carnitine  (cytosol)
   Genes: CPT1A or CPT1C or CPT1B
   Evidence: PMID 12651823, 18192268

99. Transport of Malonyl Carnitine into Extra Cellular Space
   Malonyl Carnitine [cytosol] -> Malonyl Carnitine [extracellular]
   Evidence: PMID 19720082 Closed in the default model.

100. Succ->C4Dcc
   L-carnitine + succinyl-CoA <-> CoA + Succinyl Carnitine  (cytosol)
   Genes: CPT1A or CPT1C or CPT1B
   Evidence: PMID 15060085

101. Transport of Succinyl Carnitine into Cytosol
   Succinyl Carnitine [peroxisome] <-> Succinyl Carnitine [cytosol]
   Genes: SLC25A20
   Evidence: PMID 18264800

102. Transport of Succinyl Carnitine into the Extra Cellular Space
   Succinyl Carnitine [cytosol] -> Succinyl Carnitine [extracellular]
   Evidence: PMID 9266369 Closed in the default model.

103. Production of Glutaryl Carnitine
   H+ + L-carnitine + glutaryl-CoA <-> CoA + Glutaryl Carnitine  (cytosol)
   Genes: CPT1A or CPT1C or CPT1B
   Evidence: PMID 16602100

104. Transport of Glutaryl Carnitine into the Extra Cellular Fluid
   Glutaryl Carnitine [cytosol] -> Glutaryl Carnitine [extracellular]
   Evidence: PMID 19720082 Closed in the default model.

105. (3-Hydroxyisovalerylcoa->3-Hydroxyisovalerylcarnitine)
   L-carnitine + 3-Hydroxyisovaleryl Coenzyme A <-> CoA + 3-Hydroxy-Isovaleryl Carnitine  (cytosol)
   Genes: CPT1A or CPT1C or CPT1B
   Evidence: PMID 8582058

106. Transport of 3-Hydroxy-Isovaleryl Carnitine into Extra Cellular Space
   3-Hydroxy-Isovaleryl Carnitine [cytosol] -> 3-Hydroxy-Isovaleryl Carnitine [extracellular]
   Evidence: PMID 19720082 Closed in the default model.

107. Transport of 11-Octadecenoyl Carnitine into the Mitochondrial Matrix
   L-carnitine + 11-Octadecenoyl Coenzyme A <-> CoA + 11-Octadecenoyl Carnitine  (cytosol)
   Genes: CPT1A or CPT1C or CPT1B

108. Transport of 11-Octadecenoyl Carnitine into the Mitochondrial Matrix
   11-Octadecenoyl Carnitine [cytosol] <-> 11-Octadecenoyl Carnitine [mitochondria]
   Genes: SLC25A20

109. Transport of 11-Octadecenoyl Carnitine into the Mitochondrial Matrix
   CoA + 11-Octadecenoyl Carnitine <-> L-carnitine + 11-Octadecenoyl Coenzyme A  (mitochondria)
   Genes: CPT2

110. Beta Oxidation Fatty Acid, EC 4.2.1.74
   5 CoA + 4 FAD + 5 H2O + 5 NAD+ + 11-Octadecenoyl Coenzyme A -> 5 acetyl-CoA + 4 FADH2 + 5 H+ + 5 NADH + octanoyl-CoA  (mitochondria)
   Genes: ACADM or ACADS

111. Fatty Acid Beta Oxidation (C18:1->C16:1), Mitochondrial
   CoA + FAD + H2O + NAD+ + 11-Octadecenoyl Coenzyme A -> acetyl-CoA + FADH2 + H+ + NADH + palmitoleoyl-CoA  (mitochondria)
   Genes: ACADVL and HADHA and HADHB
   Evidence: PMID 20195903, 20490924, 17143551

112. Beta Oxidation Fatty Acid, EC 4.2.1.74
   4 CoA + 3 FAD + 4 H2O + 4 NAD+ + palmitoleoyl-CoA -> 4 acetyl-CoA + 3 FADH2 + 4 H+ + 4 NADH + octanoyl-CoA  (mitochondria)
   Genes: ACADM or ACADS

113. Fatty Acid Beta Oxidation (C16:1->C14:1), Mitochondrial
   CoA + FAD + H2O + NAD+ + palmitoleoyl-CoA -> acetyl-CoA + FADH2 + H+ + NADH + 7-Tetradecenoyl Coenzyme A  (mitochondria)
   Genes: ACADVL and HADHA and HADHB
   Evidence: PMID 20195903, 20490924, 17143551

114. Fatty Acid Beta Oxidation (C14:1->C12:1), Mitochondrial
   CoA + FAD + H2O + NAD+ + 7-Tetradecenoyl Coenzyme A -> acetyl-CoA + FADH2 + H+ + NADH + 5-Dodecenoyl Coenzyme A  (mitochondria)
   Genes: ACADVL and HADHA and HADHB
   Evidence: PMID 20195903, 20490924, 17143551

115. Fatty Acid Beta Oxidation (C12:1->C10:1), Mitochondrial
   CoA + FAD + H2O + NAD+ + 5-Dodecenoyl Coenzyme A -> acetyl-CoA + FADH2 + H+ + NADH + trans-3-decenoyl-CoA  (mitochondria)
   Genes: ACADM and ECHS1 and HADH and ACAA2
   Evidence: PMID 20195903, 20490924, 17143551

116. Fatty Acid Beta Oxidation (C14:1->C14:1Oh), Mitochondrial
   FAD + H2O + 7-Tetradecenoyl Coenzyme A -> FADH2 + 3-Hydroxy Tetradecenoyl-7 Coenzyme A  (mitochondria)
   Genes: ACADVL and HADHA
   Evidence: PMID 21281499

117. Transport of 3-Hydroxytetradecenoyl Coenzyme A from Mitochondria into Cytosol
   3-Hydroxy Tetradecenoyl-7 Coenzyme A [mitochondria] <-> 3-Hydroxy Tetradecenoyl-7 Coenzyme A [cytosol]
   Genes: DBI
   Evidence: PMID 20511713, 11859412, 16908521, 8001684

118. Production of 3-Hydroxyhexadecenoylcoa
   FAD + H2O + palmitoleoyl-CoA -> FADH2 + 3-Hydroxyhexadecenoyl Coenzyme A  (mitochondria)
   Genes: ACADVL and HADHA
   Evidence: PMID 9510849, 10657369

119. Transport of 3-Hydroxyhexadecenoylcoa from Mitochondria into the Cytosol
   3-Hydroxyhexadecenoyl Coenzyme A [mitochondria] <-> 3-Hydroxyhexadecenoyl Coenzyme A [cytosol]
   Genes: DBI
   Evidence: PMID 20511713, 11859412, 16908521, 8001684

120. Beta Oxidation of Fatty Acid, EC 4.2.1.74
   5 CoA + 2 FAD + 5 H2O + linolenoyl-CoA + 5 NAD+ -> 5 acetyl-CoA + 2 FADH2 + 5 H+ + 5 NADH + octanoyl-CoA  (mitochondria)
   Genes: ACADM or ACADS

121. Fatty Acid Beta Oxidation (C18:3->C16:3), Mitochondrial
   CoA + FAD + H2O + linolenoyl-CoA + NAD+ -> acetyl-CoA + FADH2 + H+ + NADH + 7,10,13-Hexadecatrienoyl Coenzyme A  (mitochondria)
   Genes: ACADVL and HADHA and HADHB
   Evidence: PMID 20195903, 20490924, 17143551

122. Fatty Acid Beta Oxidation (C16:3->C14:3), Mitochondrial
   CoA + FAD + H2O + NAD+ + 7,10,13-Hexadecatrienoyl Coenzyme A -> acetyl-CoA + FADH2 + H+ + NADH + 5,8,11-Tetradecatrienoyl Coenzyme A  (mitochondria)
   Genes: ACADVL and HADHA and HADHB
   Evidence: PMID 20195903, 20490924, 17143551

123. Fatty Acid Beta Oxidation (C14:3->C12:3), Mitochondrial
   CoA + FAD + H2O + NAD+ + 5,8,11-Tetradecatrienoyl Coenzyme A -> acetyl-CoA + FADH2 + H+ + NADH + 3,6,9-Dodecatrienoyl Coenzyme A  (mitochondria)
   Genes: ACADVL and HADHA and HADHB
   Evidence: PMID 20195903, 20490924, 17143551

124. Isomerization (C12:3), Mitochondrial
   3,6,9-Dodecatrienoyl Coenzyme A -> 2,6,9-Dodecatrienoyl Coenzyme A  (mitochondria)
   Genes: ECI1
   Evidence: PMID 15351645

125. Fatty Acid Beta Oxidation (C12:3->C10:2), Mitochondrial
   CoA + H2O + NAD+ + 2,6,9-Dodecatrienoyl Coenzyme A -> acetyl-CoA + H+ + NADH + 4,7-Decadienoyl Coenzyme A  (mitochondria)
   Genes: ECHS1 and HADH and ACAA2
   Evidence: PMID 20195903, 20490924, 17143551

126. Fatty Acid Beta Oxidation (C10:2->C10:3), Mitochondrial
   FAD + 4,7-Decadienoyl Coenzyme A -> FADH2 + 2,4,7-Decatrienoyl Coenzyme A  (mitochondria)
   Genes: ACADM
   Evidence: PMID 15337167

127. Fatty Acid Beta Oxidation (C10:3->C10:2), Mitochondrial
   H+ + NADPH + 2,4,7-Decatrienoyl Coenzyme A -> NADP+ + 3,7-Decadienoyl Coenzyme A  (mitochondria)
   Genes: DECR1
   Evidence: PMID 7818482

128. Isomerization (C10:2), Mitochondrial
   3,7-Decadienoyl Coenzyme A -> 2,7-Decadienoyl Coenzyme A  (mitochondria)
   Genes: ECI1
   Evidence: PMID 15351645

129. Fatty Acid Beta Oxidation (C10:2->C8:1), Mitochondrial
   CoA + H2O + NAD+ + 2,7-Decadienoyl Coenzyme A -> acetyl-CoA + H+ + NADH + 5-Octenoyl Coenzyme A  (mitochondria)
   Genes: ECHS1 and HADH and ACAA2
   Evidence: PMID 20195903, 20490924, 17143551

130. Fatty Acid Beta Oxidation (C8:1->C6:1), Mitochondrial
   CoA + FAD + H2O + NAD+ + 5-Octenoyl Coenzyme A -> acetyl-CoA + FADH2 + H+ + NADH + 3-Hexenoyl Coenzyme A  (mitochondria)
   Genes: ACADM and ECHS1 and HADH and ACAA2
   Evidence: PMID 20195903, 20490924, 17143551

131. Isomerization (C6:1), Mitochondrial
   3-Hexenoyl Coenzyme A -> (2E)-hexenoyl-CoA  (mitochondria)
   Genes: ECI1
   Evidence: PMID 15351645

132. Hydrolysis of 7, 10, 13-Hexadecatrienoylcoa to 7, 10, 13-Hexadecatrienoic Acid, EC 3.1.2.2
   H2O + 7,10,13-Hexadecatrienoyl Coenzyme A -> CoA + H+ + (Z,Z,Z)-7,10,13-Hexadecatrienoic Acid  (mitochondria)
   Genes: ACOT7 or ACOT8 or ACOT13 or ACOT2
   Evidence: PMID 11755680 Closed in the default model.

133. Beta Oxidation Fatty Acid, EC 4.2.1.74
   5 CoA + 4 FAD + 5 H2O + 5 NAD+ + oleoyl-CoA -> 5 acetyl-CoA + 4 FADH2 + 5 H+ + 5 NADH + octanoyl-CoA  (mitochondria)
   Genes: ACADM or ACADS

134. Fatty-Acid- Coenzyme A Ligase, EC 6.2.1.3
   ATP + CoA + Phytanate <-> AMP + phytanoyl-CoA + PPi  (cytosol)
   Genes: SLC27A2

135. Fatty-Acid- Coenzyme A Ligase (Butanoate), Mitochondrial, EC 6.2.1.2
   ATP + CoA + butyrate -> AMP + butyryl-CoA + PPi  (mitochondria)
   Genes: ACSM1
   Evidence: PMID 11470804, 3297476 Closed in the default model.

136. Beta Oxidation of Long Chain Fatty Acid (Odd Chain), EC 1.3.99.3
   7 CoA + 7 FAD + 7 H2O + heptadecanoyl-CoA + 7 NAD+ -> 7 acetyl-CoA + 7 FADH2 + 7 H+ + 7 NADH + propanoyl-CoA  (mitochondria)
   Genes: ACADM
   Evidence: PMID 2565344

137. Beta Oxidation of Fatty Acid, EC 4.2.1.74
   5 CoA + 3 FAD + 5 H2O + linoleoyl-CoA + 5 NAD+ -> 5 acetyl-CoA + 3 FADH2 + 5 H+ + 5 NADH + octanoyl-CoA  (mitochondria)
   Genes: ACADM or ACADS

138. Beta Oxidation of Fatty Acid, EC 4.2.1.74
   (6Z,9Z)-octadecadienoyl-CoA + 5 CoA + 3 FAD + 5 H2O + 5 NAD+ -> 5 acetyl-CoA + 3 FADH2 + 5 H+ + 5 NADH + octanoyl-CoA  (mitochondria)
   Genes: ACADM or ACADS

139. Beta Oxidation of Long Chain Fatty Acid, EC 4.2.1.74
   CoA + eicosanoyl-CoA + FAD + H2O + NAD+ -> acetyl-CoA + FADH2 + H+ + NADH + stearoyl-CoA  (mitochondria)
   Genes: ACADM or ACADS

140. Beta Oxidation of Long Chain Fatty Acid, EC 1.3.99.3
   CoA + FAD + H2O + NAD+ + stearoyl-CoA -> acetyl-CoA + FADH2 + H+ + NADH + palmitoyl-CoA  (mitochondria)
   Genes: ACADM or ACADS
   Evidence: PMID 2565344, 3035565

141. Beta Oxidation of Long Chain Fatty Acid, EC 1.3.99.3
   7 CoA + 7 FAD + 7 H2O + 7 NAD+ + palmitoyl-CoA -> 8 acetyl-CoA + 7 FADH2 + 7 H+ + 7 NADH  (mitochondria)
   Genes: ACADM or ACADS
   Evidence: PMID 2565344, 3035565

142. Beta Oxidation of Long Chain Fatty Acid, EC 4.2.1.74
   4 CoA + 4 FAD + 4 H2O + 4 NAD+ + palmitoyl-CoA -> 4 acetyl-CoA + 4 FADH2 + 4 H+ + 4 NADH + octanoyl-CoA  (mitochondria)
   Genes: ACADM or ACADS

143. Palmitoyl Coenzyme A:Oxygen 2-Oxidoreductase, EC 1.3.99.3
   palmitoyl-CoA + ubiquinone -> (2E)-hexadecenoyl-CoA + ubiquinol  (mitochondria)
   Genes: ACADVL or ACOX3 or ACADL or ACADM or ACOX1
   Evidence: PMID 17603022, 1774065, 3597357, 6240978, 7876265 Closed in the default model.

144. Fatty Acid Beta Oxidation (C16->C14), Mitochondrial
   CoA + FAD + H2O + NAD+ + palmitoyl-CoA -> acetyl-CoA + FADH2 + H+ + myristoyl-CoA + NADH  (mitochondria)
   Genes: ACADVL and HADHA and HADHB
   Evidence: PMID 20195903, 20490924, 17143551

145. Beta Oxidation of Long Chain Fatty Acid, EC 1.3.99.3
   6 CoA + 6 FAD + 6 H2O + myristoyl-CoA + 6 NAD+ -> 7 acetyl-CoA + 6 FADH2 + 6 H+ + 6 NADH  (mitochondria)
   Genes: ACADM or ACADS
   Evidence: PMID 2565344

146. Trans-Tetradec-2-Enoyl Coenzyme A Reductase, EC 1.3.1.38
   myristoyl-CoA + NADP+ <-> (2E)-tetradecenoyl-CoA + H+ + NADPH  (mitochondria)
   Genes: PECR or MECR
   Evidence: PMID 12654921

147. Acyl-CoA Oxidase, EC 1.3.3.6
   myristoyl-CoA + ubiquinone -> (2E)-tetradecenoyl-CoA + ubiquinol  (mitochondria)
   Genes: ACOX3 or ACOX1
   Evidence: PMID 17603022, 1774065, 3597357, 6240978, 7876265 Closed in the default model.

148. Fatty Acid Beta Oxidation (C14->C12), Mitochondrial
   CoA + FAD + H2O + myristoyl-CoA + NAD+ -> acetyl-CoA + FADH2 + H+ + lauroyl-CoA + NADH  (mitochondria)
   Genes: ACADVL and HADHA and HADHB
   Evidence: PMID 20195903, 20490924, 17143551

149. Trans-Dodec-2-Enoyl Coenzyme A Reductase, EC 1.3.1.38
   lauroyl-CoA + NADP+ <-> (2E)-dodecenoyl-CoA + H+ + NADPH  (mitochondria)
   Genes: PECR or MECR
   Evidence: PMID 12654921

150. Acyl-CoA Oxidase, EC 1.3.3.6
   lauroyl-CoA + ubiquinone -> (2E)-dodecenoyl-CoA + ubiquinol  (mitochondria)
   Genes: ACOX3 or ACOX1
   Evidence: PMID 17603022, 1774065, 3597357, 6240978, 7876265 Closed in the default model.

151. Fatty Acid Beta Oxidation (C12->C10), Mitochondrial
   CoA + FAD + H2O + lauroyl-CoA + NAD+ -> acetyl-CoA + decanoyl-CoA + FADH2 + H+ + NADH  (mitochondria)
   Genes: ACADM and ECHS1 and HADH and ACAA2
   Evidence: PMID 20195903, 20490924, 17143551

152. Trans-Dec-2-Enoyl Coenzyme A Reductase, EC 1.3.1.38
   decanoyl-CoA + NADP+ <-> (2E)-decenoyl-CoA + H+ + NADPH  (mitochondria)
   Genes: PECR or MECR
   Evidence: PMID 12654921

153. Fatty Acid Beta Oxidation (C10:1->C8), Mitochondrial
   (2E)-decenoyl-CoA + CoA + H2O + NAD+ -> acetyl-CoA + H+ + NADH + octanoyl-CoA  (mitochondria)
   Genes: ECHS1 and HADH and ACAA2
   Evidence: PMID 20195903, 20490924, 17143551

154. Acyl-CoA Oxidase, EC 1.3.3.6
   decanoyl-CoA + ubiquinone -> (2E)-decenoyl-CoA + ubiquinol  (mitochondria)
   Genes: ACOX3 or ACOX1
   Evidence: PMID 17603022, 1774065, 3597357, 6240978, 7876265 Closed in the default model.

155. Fatty Acid Beta Oxidation (C10->Ohc10), Mitochondrial
   decanoyl-CoA + FAD + H2O -> (S)-hydroxydecanoyl-CoA + FADH2  (mitochondria)
   Genes: ACADM and ECHS1
   Evidence: PMID 1730577, 1912723, 7318031

156. Transport of (S)-3-Hydroxydecanoyl Coenzyme A from Mitochondria into the Cytosol
   (S)-hydroxydecanoyl-CoA [mitochondria] <-> (S)-hydroxydecanoyl-CoA [cytosol]
   Genes: DBI
   Evidence: PMID 20511713, 11859412, 16908521, 8001684

157. Fatty Acid Beta Oxidation (C10->C8), Mitochondrial
   CoA + decanoyl-CoA + FAD + H2O + NAD+ -> acetyl-CoA + FADH2 + H+ + NADH + octanoyl-CoA  (mitochondria)
   Genes: ACADM and ECHS1 and HADH and ACAA2
   Evidence: PMID 20195903, 20490924, 17143551

158. Fatty Acid Beta Oxidation (C12->Ohc12), Mitochondrial
   FAD + H2O + lauroyl-CoA -> (S)-3-hydroxydodecanoyl-CoA + FADH2  (mitochondria)
   Genes: ACADM and ECHS1
   Evidence: PMID 1730577

159. Transport of (S)-3-Hydroxydodecanoyl Coenzyme A from Mitochondria into the Cytosol
   (S)-3-hydroxydodecanoyl-CoA [mitochondria] <-> (S)-3-hydroxydodecanoyl-CoA [cytosol]
   Genes: DBI
   Evidence: PMID 20511713, 11859412, 16908521, 8001684

160. Fatty Acid Beta Oxidation (C14->C14Oh), Mitochondrial
   FAD + H2O + myristoyl-CoA -> (S)-3-hydroxytetradecanoyl-CoA + FADH2  (mitochondria)
   Genes: ACADVL and HADHA
   Evidence: PMID 11427448

161. Transport of (S)-3-Hydroxytetradecanoyl Coenzyme A from Mitochondria into the Cytosol
   (S)-3-hydroxytetradecanoyl-CoA [mitochondria] <-> (S)-3-hydroxytetradecanoyl-CoA [cytosol]
   Genes: DBI
   Evidence: PMID 20511713, 11859412, 16908521, 8001684

162. Fatty Acid Beta Oxidation (C16->C16Oh), Mitochondrial
   FAD + H2O + palmitoyl-CoA -> FADH2 + 3-Hydroxyhexadecanoyl Coenzyme A  (mitochondria)
   Genes: ACADVL and HADHA
   Evidence: PMID 9510849, 10657369

163. Transport of 3-Hydroxyhexadecanoylcoa from Mitochondria into the Cytosol
   3-Hydroxyhexadecanoyl Coenzyme A [mitochondria] <-> 3-Hydroxyhexadecanoyl Coenzyme A [cytosol]
   Genes: DBI
   Evidence: PMID 20511713, 11859412, 16908521, 8001684

164. Fatty Acid Beta Oxidation (C18->C18Oh), Mitochondrial
   FAD + H2O + stearoyl-CoA -> FADH2 + (S)-3-Hydroxyoctadecanoyl Coenzyme A  (mitochondria)
   Genes: ACADVL and HADHA
   Evidence: PMID 11751554

165. Transport of (S)-3-Hydroxyoctadecanoyl Coenzyme A from Mitochondria into the Cytosol
   (S)-3-Hydroxyoctadecanoyl Coenzyme A [mitochondria] <-> (S)-3-Hydroxyoctadecanoyl Coenzyme A [cytosol]
   Genes: DBI
   Evidence: PMID 20511713, 11859412, 16908521, 8001684